Biosynthesis of cofactors - Plesiomonas shigelloides (part 1 of 2)
KEGG pathway pshi01240
Organism: Plesiomonas shigelloides (Prokaryotes > Bacteria > Enterobacteria > Plesiomonas)
Projected from a reference pathway through KEGG orthologs, so not all of it need apply to this organism.
Only part of this genome's gene assignments is listed here.
Class: Pathway map

Heme biosynthesis, plants and bacteria, glutamate => heme (module M00121, complete in this genome)
1. L-Glutamate => L-Glutamyl-tRNA(Glu). tRNA(Glu) + L-Glutamate + ATP <=> L-Glutamyl-tRNA(Glu) + Diphosphate + AMP (R05578, EC 6.1.1.17). Catalysed by glutamyl-tRNA synthetase: gltX (SAMEA2665130_0732).
2. L-Glutamyl-tRNA(Glu) => (S)-4-Amino-5-oxopentanoate. L-Glutamyl-tRNA(Glu) + NADPH + H+ <=> (S)-4-Amino-5-oxopentanoate + tRNA(Glu) + NADP+ (R04109, EC 1.2.1.70). Catalysed by glutamyl-tRNA reductase: hemA (SAMEA2665130_1004).
3. (S)-4-Amino-5-oxopentanoate => 5-Aminolevulinate. 5-Aminolevulinate <=> (S)-4-Amino-5-oxopentanoate (R02272, EC 5.4.3.8). Catalysed by glutamate-1-semialdehyde 2,1-aminomutase: hemL (SAMEA2665130_0447).
4. 5-Aminolevulinate => Porphobilinogen. 2 5-Aminolevulinate <=> Porphobilinogen + 2 H2O (R00036, EC 4.2.1.24). Catalysed by porphobilinogen synthase: hemB (SAMEA2665130_3020).
5. Porphobilinogen => Hydroxymethylbilane. 4 Porphobilinogen + H2O <=> Hydroxymethylbilane + 4 Ammonia (R00084, EC 2.5.1.61). Catalysed by hydroxymethylbilane synthase: hemC (SAMEA2665130_2972).
6. Hydroxymethylbilane => Uroporphyrinogen III. Hydroxymethylbilane <=> Uroporphyrinogen III + H2O (R03165, EC 4.2.1.75). Catalysed by uroporphyrinogen-III synthase: SAMEA2665130_2973.
7. Uroporphyrinogen III => Coproporphyrinogen III. Uroporphyrinogen III <=> Coproporphyrinogen III + 4 CO2 (R03197, EC 4.1.1.37). Catalysed by uroporphyrinogen decarboxylase: hemE (SAMEA2665130_2782).
8. Coproporphyrinogen III => Protoporphyrinogen IX. Coproporphyrinogen III + 2 S-Adenosyl-L-methionine <=> Protoporphyrinogen IX + 2 CO2 + 2 L-Methionine + 2 5'-Deoxyadenosine (R06895, EC 1.3.98.3). Catalysed by oxygen-independent coproporphyrinogen III oxidase: hemN_3 (SAMEA2665130_2938).
9. Protoporphyrinogen IX => Protoporphyrin. Protoporphyrinogen IX + 3 Quinone <=> Protoporphyrin + 3 Hydroquinone (R09489, EC 1.3.5.3). Catalysed by menaquinone-dependent protoporphyrinogen oxidase: hemG (SAMEA2665130_3044).
10. Protoporphyrin => Heme. Protoporphyrin + Fe2+ <=> Heme + 2 H+ (R00310, EC 4.98.1.1). Catalysed by protoporphyrin/coproporphyrin ferrochelatase: hemH (SAMEA2665130_2042).

Pimeloyl-ACP biosynthesis, BioC-BioH pathway, malonyl-ACP => pimeloyl-ACP (module M00572, complete in this genome)
1. Malonyl-[acyl-carrier protein] => Malonyl-[acp] methyl ester. S-Adenosyl-L-methionine + Malonyl-[acyl-carrier protein] <=> S-Adenosyl-L-homocysteine + Malonyl-[acp] methyl ester (R09543, EC 2.1.1.197). Catalysed by malonyl-CoA O-methyltransferase: bioC (SAMEA2665130_1580).
2. Malonyl-[acp] methyl ester => 3-Ketoglutaryl-[acp] methyl ester. Malonyl-[acp] methyl ester + Malonyl-[acyl-carrier protein] <=> 3-Ketoglutaryl-[acp] methyl ester + CO2 + Acyl-carrier protein (R10115, EC 2.3.1.179, 2.3.1.41). Catalysed by 3-oxoacyl-[acyl-carrier-protein] synthase I: fabB (SAMEA2665130_0919); 3-oxoacyl-[acyl-carrier-protein] synthase II: fabF (SAMEA2665130_1844).
3. 3-Ketoglutaryl-[acp] methyl ester => 3-Hydroxyglutaryl-[acp] methyl ester. 3-Ketoglutaryl-[acp] methyl ester + NADPH + H+ <=> 3-Hydroxyglutaryl-[acp] methyl ester + NADP+ (R10116, EC 1.1.1.100). Catalysed by 3-oxoacyl-[acyl-carrier protein] reductase: fabG_3 (SAMEA2665130_1846), fabG_5 (SAMEA2665130_2950).
4. 3-Hydroxyglutaryl-[acp] methyl ester => Enoylglutaryl-[acp] methyl ester. 3-Hydroxyglutaryl-[acp] methyl ester <=> Enoylglutaryl-[acp] methyl ester + H2O (R10117, EC 4.2.1.59). Catalysed by 3-hydroxyacyl-[acyl-carrier-protein] dehydratase: fabZ (SAMEA2665130_2479).
5. Enoylglutaryl-[acp] methyl ester => Glutaryl-[acp] methyl ester. Enoylglutaryl-[acp] methyl ester + NADPH + H+ <=> Glutaryl-[acp] methyl ester + NADP+ (R10118, EC 1.3.1.10). Catalysed by enoyl-[acyl-carrier protein] reductase I: fabI (SAMEA2665130_1168).
6. Glutaryl-[acp] methyl ester => 3-Ketopimeloyl-[acp] methyl ester. Glutaryl-[acp] methyl ester + Malonyl-[acyl-carrier protein] <=> 3-Ketopimeloyl-[acp] methyl ester + CO2 + Acyl-carrier protein (R10119, EC 2.3.1.179, 2.3.1.41). Catalysed by 3-oxoacyl-[acyl-carrier-protein] synthase I: fabB; 3-oxoacyl-[acyl-carrier-protein] synthase II: fabF.
7. 3-Ketopimeloyl-[acp] methyl ester => 3-Hydroxypimeloyl-[acp] methyl ester. 3-Ketopimeloyl-[acp] methyl ester + NADPH + H+ <=> 3-Hydroxypimeloyl-[acp] methyl ester + NADP+ (R10120, EC 1.1.1.100). Catalysed by 3-oxoacyl-[acyl-carrier protein] reductase: fabG_3, fabG_5.
8. 3-Hydroxypimeloyl-[acp] methyl ester => Enoylpimeloyl-[acp] methyl ester. 3-Hydroxypimeloyl-[acp] methyl ester <=> Enoylpimeloyl-[acp] methyl ester + H2O (R10121, EC 4.2.1.59). Catalysed by 3-hydroxyacyl-[acyl-carrier-protein] dehydratase: fabZ.
9. Enoylpimeloyl-[acp] methyl ester => Pimeloyl-[acyl-carrier protein] methyl ester. Enoylpimeloyl-[acp] methyl ester + NADPH + H+ <=> Pimeloyl-[acyl-carrier protein] methyl ester + NADP+ (R10122, EC 1.3.1.10). Catalysed by enoyl-[acyl-carrier protein] reductase I: fabI.
10. Pimeloyl-[acyl-carrier protein] methyl ester => Pimeloyl-[acyl-carrier protein]. Pimeloyl-[acyl-carrier protein] methyl ester + H2O <=> Pimeloyl-[acyl-carrier protein] + Methanol (R09725, EC 3.1.1.85). Catalysed by pimeloyl-[acyl-carrier protein] methyl ester esterase: bioH (SAMEA2665130_0190).

Riboflavin biosynthesis, plants and bacteria, GTP => riboflavin/FMN/FAD (module M00125, complete in this genome)
1. GTP => 2,5-Diamino-6-(5-phospho-D-ribosylamino)pyrimidin-4(3H)-one. GTP + 4 H2O <=> Formate + 2,5-Diamino-6-(5-phospho-D-ribosylamino)pyrimidin-4(3H)-one + 2 Orthophosphate (R00425, EC 3.5.4.25). Catalysed by GTP cyclohydrolase II: ribA (SAMEA2665130_1707).
2. 2,5-Diamino-6-(5-phospho-D-ribosylamino)pyrimidin-4(3H)-one => 5-Amino-6-(5'-phosphoribosylamino)uracil. 2,5-Diamino-6-(5-phospho-D-ribosylamino)pyrimidin-4(3H)-one + H2O <=> 5-Amino-6-(5'-phosphoribosylamino)uracil + Ammonia (R03459, EC 3.5.4.26). Catalysed by diaminohydroxyphosphoribosylaminopyrimidine deaminase / 5-amino-6-(5-phosphoribosylamino)uracil reductase: ribD (SAMEA2665130_2292).
3. 5-Amino-6-(5'-phosphoribosylamino)uracil => 5-Amino-6-(5'-phospho-D-ribitylamino)uracil. 5-Amino-6-(5'-phospho-D-ribitylamino)uracil + NADP+ <=> 5-Amino-6-(5'-phosphoribosylamino)uracil + NADPH + H+ (R03458, EC 1.1.1.193). Catalysed by diaminohydroxyphosphoribosylaminopyrimidine deaminase / 5-amino-6-(5-phosphoribosylamino)uracil reductase: ribD.
4. 5-Amino-6-(5'-phospho-D-ribitylamino)uracil => 5-Amino-6-(1-D-ribitylamino)uracil. 5-Amino-6-(5'-phospho-D-ribitylamino)uracil + H2O <=> 5-Amino-6-(1-D-ribitylamino)uracil + Orthophosphate (R07280, EC 3.1.3.104). Catalysed by FMN hydrolase / 5-amino-6-(5-phospho-D-ribitylamino)uracil phosphatase: yfnB (SAMEA2665130_2964).
5. New starting compound: D-Ribulose 5-phosphate => L-3,4-Dihydroxybutan-2-one 4-phosphate. D-Ribulose 5-phosphate <=> L-3,4-Dihydroxybutan-2-one 4-phosphate + Formate (R07281, EC 4.1.99.12). Catalysed by 3,4-dihydroxy 2-butanone 4-phosphate synthase: ribB (SAMEA2665130_0096).
6. 5-Amino-6-(1-D-ribitylamino)uracil + L-3,4-Dihydroxybutan-2-one 4-phosphate => 6,7-Dimethyl-8-(D-ribityl)lumazine. 5-Amino-6-(1-D-ribitylamino)uracil + L-3,4-Dihydroxybutan-2-one 4-phosphate <=> 6,7-Dimethyl-8-(D-ribityl)lumazine + 2 H2O + Orthophosphate (R04457, EC 2.5.1.78). Catalysed by 6,7-dimethyl-8-ribityllumazine synthase: ribH (SAMEA2665130_2290).
7. 6,7-Dimethyl-8-(D-ribityl)lumazine => Riboflavin. 2 6,7-Dimethyl-8-(D-ribityl)lumazine <=> Riboflavin + 5-Amino-6-(1-D-ribitylamino)uracil (R00066, EC 2.5.1.9). Catalysed by riboflavin synthase: ribE_1 (SAMEA2665130_1531), ribE_2 (SAMEA2665130_2291).
8. Riboflavin => FMN. ATP + Riboflavin <=> ADP + FMN (R00549, EC 2.7.1.26). Catalysed by riboflavin kinase / FMN adenylyltransferase: ribF (SAMEA2665130_2584).
9. FMN => FAD. ATP + FMN <=> Diphosphate + FAD (R00161, EC 2.7.7.2). Catalysed by riboflavin kinase / FMN adenylyltransferase: ribF.

Menaquinone biosynthesis, chorismate (+ polyprenyl-PP) => menaquinol (module M00116, complete in this genome)
1. Chorismate <=> Isochorismate (R01717, EC 5.4.4.2). Catalysed by menaquinone-specific isochorismate synthase: menF (SAMEA2665130_2008).
2. Isochorismate => 2-Succinyl-5-enolpyruvyl-6-hydroxy-3-cyclohexene-1-carboxylate. Isochorismate + 2-Oxoglutarate <=> 2-Succinyl-5-enolpyruvyl-6-hydroxy-3-cyclohexene-1-carboxylate + CO2 (R08165, EC 2.2.1.9). Catalysed by 2-succinyl-5-enolpyruvyl-6-hydroxy-3-cyclohexene-1-carboxylate synthase: menD (SAMEA2665130_2007).
3. 2-Succinyl-5-enolpyruvyl-6-hydroxy-3-cyclohexene-1-carboxylate => (1R,6R)-6-Hydroxy-2-succinylcyclohexa-2,4-diene-1-carboxylate. 2-Succinyl-5-enolpyruvyl-6-hydroxy-3-cyclohexene-1-carboxylate <=> (1R,6R)-6-Hydroxy-2-succinylcyclohexa-2,4-diene-1-carboxylate + Pyruvate (R08166, EC 4.2.99.20). Catalysed by 2-succinyl-6-hydroxy-2,4-cyclohexadiene-1-carboxylate synthase: menH (SAMEA2665130_2006).
4. (1R,6R)-6-Hydroxy-2-succinylcyclohexa-2,4-diene-1-carboxylate => 2-Succinylbenzoate. 2-Succinylbenzoate + H2O <=> (1R,6R)-6-Hydroxy-2-succinylcyclohexa-2,4-diene-1-carboxylate (R04031, EC 4.2.1.113). Catalysed by o-succinylbenzoate synthase: menC (SAMEA2665130_2004).
5. 2-Succinylbenzoate => 2-Succinylbenzoyl-CoA. ATP + 2-Succinylbenzoate + CoA <=> AMP + Diphosphate + 2-Succinylbenzoyl-CoA (R04030, EC 6.2.1.26). Catalysed by o-succinylbenzoate---CoA ligase: menE (SAMEA2665130_2003).
6. 2-Succinylbenzoyl-CoA => 1,4-Dihydroxy-2-naphthoyl-CoA. 2-Succinylbenzoyl-CoA <=> 1,4-Dihydroxy-2-naphthoyl-CoA + H2O (R07263, EC 4.1.3.36). Catalysed by naphthoate synthase: menB (SAMEA2665130_2005).
7. 1,4-Dihydroxy-2-naphthoyl-CoA => 1,4-Dihydroxy-2-naphthoate. 1,4-Dihydroxy-2-naphthoyl-CoA + H2O <=> 1,4-Dihydroxy-2-naphthoate + CoA (R07262, EC 3.1.2.28). Catalysed by 1,4-dihydroxy-2-naphthoyl-CoA hydrolase: ydiI (SAMEA2665130_1681).
8. 1,4-Dihydroxy-2-naphthoate + all-trans-Polyprenyl diphosphate => Demethylmenaquinol. all-trans-Polyprenyl diphosphate + 1,4-Dihydroxy-2-naphthoate <=> Demethylmenaquinol + Diphosphate + CO2 (R10757, EC 2.5.1.74). Catalysed by 1,4-dihydroxy-2-naphthoate polyprenyltransferase: menA (SAMEA2665130_2854).
9. Demethylmenaquinol => Menaquinol. Demethylmenaquinol + S-Adenosyl-L-methionine <=> Menaquinol + S-Adenosyl-L-homocysteine (R09736, EC 2.1.1.163). Catalysed by demethylmenaquinone methyltransferase / 2-methoxy-6-polyprenyl-1,4-benzoquinol methylase: ubiE (SAMEA2665130_3028).

Ubiquinone biosynthesis, prokaryotes, chorismate (+ polyprenyl-PP) => ubiquinol (module M00117, complete in this genome)
1. Chorismate <=> 4-Hydroxybenzoate. 4-Hydroxybenzoate + Pyruvate <=> Chorismate (R01302, EC 4.1.3.40). Catalysed by chorismate lyase: ubiC (SAMEA2665130_0182).
2. 4-Hydroxybenzoate + all-trans-Polyprenyl diphosphate => 4-Hydroxy-3-polyprenylbenzoate. all-trans-Polyprenyl diphosphate + 4-Hydroxybenzoate <=> 4-Hydroxy-3-polyprenylbenzoate + Diphosphate (R05000, EC 2.5.1.39). Catalysed by 4-hydroxybenzoate polyprenyltransferase: ubiA (SAMEA2665130_0183).
3. 4-Hydroxy-3-polyprenylbenzoate => 2-Polyprenylphenol. 2-Polyprenylphenol + CO2 <=> 4-Hydroxy-3-polyprenylbenzoate (R04985, EC 4.1.1.98). Catalysed by 4-hydroxy-3-polyprenylbenzoate decarboxylase: ubiD (SAMEA2665130_2977); flavin prenyltransferase: pad1 (SAMEA2665130_0942).
4. 2-Polyprenylphenol => 2-Polyprenyl-6-hydroxyphenol. 2-Polyprenylphenol + NADPH + H+ + Oxygen <=> 2-Polyprenyl-6-hydroxyphenol + NADP+ + H2O (R08768, EC 1.14.13.240). Catalysed by 2-polyprenylphenol 6-hydroxylase: ubiF_2 (SAMEA2665130_2378).
5. 2-Polyprenyl-6-hydroxyphenol => 2-Polyprenyl-6-methoxyphenol. 2-Polyprenyl-6-hydroxyphenol + S-Adenosyl-L-methionine <=> 2-Polyprenyl-6-methoxyphenol + S-Adenosyl-L-homocysteine (R08769, EC 2.1.1.222). Catalysed by 2-polyprenyl-6-hydroxyphenyl methylase / 3-demethylubiquinone-9 3-methyltransferase: ubiG (SAMEA2665130_1991).
6. 2-Polyprenyl-6-methoxyphenol => 2-Methoxy-6-all-trans-polyprenyl-1,4-benzoquinol. 2-Polyprenyl-6-methoxyphenol + Oxygen <=> 2-Methoxy-6-all-trans-polyprenyl-1,4-benzoquinol + H2O (R12658, EC 1.14.13.-). Catalysed by 2-octaprenyl-6-methoxyphenol hydroxylase: ubiH (SAMEA2665130_2379).
7. 2-Methoxy-6-all-trans-polyprenyl-1,4-benzoquinol => 5-Methoxy-2-methyl-3-(all-trans-polyprenyl)benzene-1,4-diol. S-Adenosyl-L-methionine + 2-Methoxy-6-all-trans-polyprenyl-1,4-benzoquinol <=> S-Adenosyl-L-homocysteine + 5-Methoxy-2-methyl-3-(all-trans-polyprenyl)benzene-1,4-diol (R09737, EC 2.1.1.201). Catalysed by demethylmenaquinone methyltransferase / 2-methoxy-6-polyprenyl-1,4-benzoquinol methylase: ubiE.
8. 5-Methoxy-2-methyl-3-(all-trans-polyprenyl)benzene-1,4-diol => 3-Demethylubiquinol. 5-Methoxy-2-methyl-3-(all-trans-polyprenyl)benzene-1,4-diol + Reduced acceptor + Oxygen <=> 3-Demethylubiquinol + Acceptor + H2O (R12067, EC 1.14.99.60). Catalysed by 3-demethoxyubiquinol 3-hydroxylase: ubiF_1 (SAMEA2665130_2230).
9. 3-Demethylubiquinol => Ubiquinol. S-Adenosyl-L-methionine + 3-Demethylubiquinol <=> S-Adenosyl-L-homocysteine + Ubiquinol (R12657, EC 2.1.1.64). Catalysed by 2-polyprenyl-6-hydroxyphenyl methylase / 3-demethylubiquinone-9 3-methyltransferase: ubiG.

Tetrahydrofolate biosynthesis, GTP => THF (module M00126, complete in this genome)
1. GTP => Formamidopyrimidine nucleoside triphosphate. GTP + H2O <=> Formamidopyrimidine nucleoside triphosphate (R00428, EC 3.5.4.16). Catalysed by GTP cyclohydrolase IA: folE (SAMEA2665130_1320).
2. Formamidopyrimidine nucleoside triphosphate => 2,5-Diaminopyrimidine nucleoside triphosphate. Formamidopyrimidine nucleoside triphosphate + H2O <=> 2,5-Diaminopyrimidine nucleoside triphosphate + Formate (R05046, EC 3.5.4.16). Catalysed by GTP cyclohydrolase IA: folE.
3. 2,5-Diaminopyrimidine nucleoside triphosphate <=> 2,5-Diamino-6-(5'-triphosphoryl-3',4'-trihydroxy-2'-oxopentyl)-amino-4-oxopyrimidine (R05048, EC 3.5.4.16). Catalysed by GTP cyclohydrolase IA: folE.
4. 2,5-Diamino-6-(5'-triphosphoryl-3',4'-trihydroxy-2'-oxopentyl)-amino-4-oxopyrimidine => 7,8-Dihydroneopterin 3'-triphosphate. 7,8-Dihydroneopterin 3'-triphosphate + H2O <=> 2,5-Diamino-6-(5'-triphosphoryl-3',4'-trihydroxy-2'-oxopentyl)-amino-4-oxopyrimidine (R04639, EC 3.5.4.16). Catalysed by GTP cyclohydrolase IA: folE.
5. 7,8-Dihydroneopterin 3'-triphosphate => Dihydroneopterin phosphate. 7,8-Dihydroneopterin 3'-triphosphate + H2O <=> Dihydroneopterin phosphate + Diphosphate (R04638, EC 3.6.1.67). Catalysed by dihydroneopterin triphosphate diphosphatase: nudB (SAMEA2665130_1125).
6. Dihydroneopterin phosphate => 7,8-Dihydroneopterin. Reaction R04621.
- Alternative to steps 5-6: 7,8-Dihydroneopterin 3'-triphosphate => 7,8-Dihydroneopterin. 7,8-Dihydroneopterin 3'-triphosphate + 3 H2O <=> 7,8-Dihydroneopterin + 3 Orthophosphate (R04620, EC 3.1.3.1). Catalysed by alkaline phosphatase: phoA (SAMEA2665130_1338).
7. 7,8-Dihydroneopterin => 6-(Hydroxymethyl)-7,8-dihydropterin. 7,8-Dihydroneopterin <=> Glycolaldehyde + 6-(Hydroxymethyl)-7,8-dihydropterin (R03504, EC 4.1.2.25). Catalysed by 7,8-dihydroneopterin aldolase/epimerase/oxygenase: folB (SAMEA2665130_0456).
8. 6-(Hydroxymethyl)-7,8-dihydropterin => 6-Hydroxymethyl-7,8-dihydropterin diphosphate. ATP + 6-(Hydroxymethyl)-7,8-dihydropterin <=> AMP + 6-Hydroxymethyl-7,8-dihydropterin diphosphate (R03503, EC 2.7.6.3). Catalysed by 2-amino-4-hydroxy-6-hydroxymethyldihydropteridine diphosphokinase: folK_1 (SAMEA2665130_0439), folK_2 (SAMEA2665130_0457).
9. From the product of step 7: 6-(Hydroxymethyl)-7,8-dihydropterin => Dihydropteroate. 6-(Hydroxymethyl)-7,8-dihydropterin + 4-Aminobenzoate <=> Dihydropteroate + H2O (R03066, EC 2.5.1.15). Catalysed by dihydropteroate synthase: folP (SAMEA2665130_2571).
10. From the product of step 8: 6-Hydroxymethyl-7,8-dihydropterin diphosphate => Dihydropteroate. 6-Hydroxymethyl-7,8-dihydropterin diphosphate + 4-Aminobenzoate <=> Diphosphate + Dihydropteroate (R03067, EC 2.5.1.15). Catalysed by dihydropteroate synthase: folP.
11. Dihydropteroate => Dihydrofolate. ATP + Dihydropteroate + L-Glutamate <=> ADP + Orthophosphate + Dihydrofolate (R02237, EC 6.3.2.12, 6.3.2.17). Catalysed by dihydrofolate synthase / folylpolyglutamate synthase: folC (SAMEA2665130_0937).
12. Dihydrofolate <=> Tetrahydrofolate. Tetrahydrofolate + NAD+ <=> Dihydrofolate + NADH + H+ (R00936, EC 1.5.1.3). Catalysed by dihydrofolate reductase: folA (SAMEA2665130_2680). Alternatively: Tetrahydrofolate + NADP+ <=> Dihydrofolate + NADPH + H+ (R00939, EC 1.5.1.3). Catalysed by dihydrofolate reductase: folA.

Thiamine biosynthesis, prokaryotes, AIR (+ DXP/tyrosine) => TMP/TPP (module M00127, complete in this genome)
1. Sulfur-carrier protein => Adenylyl-[sulfur-carrier protein]. Sulfur-carrier protein + ATP <=> Adenylyl-[sulfur-carrier protein] + Diphosphate (R07459, EC 2.7.7.73). Catalysed by sulfur carrier protein ThiS adenylyltransferase: thiF (SAMEA2665130_3035).
2. Adenylyl-[sulfur-carrier protein] => Thiocarboxy-[sulfur-carrier protein]. [Enzyme]-S-sulfanylcysteine + Adenylyl-[sulfur-carrier protein] + Reduced acceptor <=> AMP + Thiocarboxy-[sulfur-carrier protein] + [Enzyme]-cysteine + Acceptor (R07461, EC 2.8.1.4). Catalysed by tRNA uracil 4-sulfurtransferase: thiI (SAMEA2665130_2281).
3. New starting compound: L-Tyrosine => Iminoglycine. L-Tyrosine + S-Adenosyl-L-methionine + Reduced acceptor <=> Iminoglycine + 4-Cresol + 5'-Deoxyadenosine + L-Methionine + Acceptor (R10246, EC 4.1.99.19). Catalysed by 2-iminoacetate synthase: thiH (SAMEA2665130_3032).
4. 1-Deoxy-D-xylulose 5-phosphate + Iminoglycine + Thiocarboxy-[sulfur-carrier protein] => 2-[(2R,5Z)-2-Carboxy-4-methylthiazol-5(2H)-ylidene]ethyl phosphate. 1-Deoxy-D-xylulose 5-phosphate + Iminoglycine + Thiocarboxy-[sulfur-carrier protein] <=> 2-[(2R,5Z)-2-Carboxy-4-methylthiazol-5(2H)-ylidene]ethyl phosphate + Sulfur-carrier protein + 2 H2O (R10247, EC 2.8.1.10). Catalysed by thiazole synthase: thiG (SAMEA2665130_3033).
5. 2-[(2R,5Z)-2-Carboxy-4-methylthiazol-5(2H)-ylidene]ethyl phosphate => 2-(2-Carboxy-4-methylthiazol-5-yl)ethyl phosphate. Reaction R09977.
6. New starting compound: Aminoimidazole ribotide => 4-Amino-2-methyl-5-(phosphooxymethyl)pyrimidine. Aminoimidazole ribotide + S-Adenosyl-L-methionine <=> 4-Amino-2-methyl-5-(phosphooxymethyl)pyrimidine + 5'-Deoxyadenosine + L-Methionine + Formate + CO (R03472, EC 4.1.99.17). Catalysed by phosphomethylpyrimidine synthase: thiC (SAMEA2665130_3037).
7. 4-Amino-2-methyl-5-(phosphooxymethyl)pyrimidine => 4-Amino-5-hydroxymethyl-2-methylpyrimidine diphosphate. ATP + 4-Amino-2-methyl-5-(phosphooxymethyl)pyrimidine <=> ADP + 4-Amino-5-hydroxymethyl-2-methylpyrimidine diphosphate (R04509, EC 2.7.4.7). Catalysed by hydroxymethylpyrimidine/phosphomethylpyrimidine kinase: thiD (SAMEA2665130_1203).
8. 4-Amino-5-hydroxymethyl-2-methylpyrimidine diphosphate + 2-(2-Carboxy-4-methylthiazol-5-yl)ethyl phosphate => Thiamin monophosphate. 4-Amino-5-hydroxymethyl-2-methylpyrimidine diphosphate + 2-(2-Carboxy-4-methylthiazol-5-yl)ethyl phosphate <=> Thiamin monophosphate + Diphosphate + CO2 (R10712, EC 2.5.1.3). Catalysed by thiamine-phosphate pyrophosphorylase: thiE (SAMEA2665130_3036).
9. Thiamin monophosphate => Thiamin diphosphate. ATP + Thiamin monophosphate <=> ADP + Thiamin diphosphate (R00617, EC 2.7.4.16). Catalysed by thiamine-monophosphate kinase: thiL (SAMEA2665130_2288).

Siroheme biosynthesis, glutamyl-tRNA => siroheme (module M00846, complete in this genome)
1. L-Glutamyl-tRNA(Glu) => (S)-4-Amino-5-oxopentanoate. Reaction R04109 (hemA), as in step 2 of module M00121.
2. (S)-4-Amino-5-oxopentanoate => 5-Aminolevulinate. Reaction R02272 (hemL), as in step 3 of module M00121.
3. 5-Aminolevulinate => Porphobilinogen. Reaction R00036 (hemB), as in step 4 of module M00121.
4. Porphobilinogen => Hydroxymethylbilane. Reaction R00084 (hemC), as in step 5 of module M00121.
5. Hydroxymethylbilane => Uroporphyrinogen III. Reaction R03165 (SAMEA2665130_2973), as in step 6 of module M00121.
6. Uroporphyrinogen III => Precorrin 2. 2 S-Adenosyl-L-methionine + Uroporphyrinogen III <=> 2 S-Adenosyl-L-homocysteine + Precorrin 2 (R03194, EC 2.1.1.107). Catalysed by uroporphyrin-III C-methyltransferase / precorrin-2 dehydrogenase / sirohydrochlorin ferrochelatase: cysG (SAMEA2665130_2707); uroporphyrin-III C-methyltransferase: hemX (SAMEA2665130_2974).
7. Precorrin 2 => Sirohydrochlorin. Precorrin 2 + NAD+ <=> Sirohydrochlorin + NADH + H+ (R03947, EC 1.3.1.76). Catalysed by uroporphyrin-III C-methyltransferase / precorrin-2 dehydrogenase / sirohydrochlorin ferrochelatase: cysG.
8. Sirohydrochlorin => Siroheme. Siroheme + 2 H+ <=> Fe2+ + Sirohydrochlorin (R02864, EC 4.99.1.4). Catalysed by uroporphyrin-III C-methyltransferase / precorrin-2 dehydrogenase / sirohydrochlorin ferrochelatase: cysG.

Pyridoxal phosphate biosynthesis, erythrose-4P => pyridoxal-P (module M00124, complete in this genome)
1. D-Erythrose 4-phosphate <=> 4-Phospho-D-erythronate. D-Erythrose 4-phosphate + NAD+ + H2O <=> 4-Phospho-D-erythronate + NADH + H+ (R01825, EC 1.2.1.72). Catalysed by D-erythrose 4-phosphate dehydrogenase: epd (SAMEA2665130_2394).
2. 4-Phospho-D-erythronate <=> 2-Oxo-3-hydroxy-4-phosphobutanoate. 4-Phospho-D-erythronate + NAD+ <=> 2-Oxo-3-hydroxy-4-phosphobutanoate + NADH + H+ (R04210, EC 1.1.1.290). Catalysed by erythronate-4-phosphate dehydrogenase: pdxB (SAMEA2665130_0931).
3. 2-Oxo-3-hydroxy-4-phosphobutanoate <=> O-Phospho-4-hydroxy-L-threonine. O-Phospho-4-hydroxy-L-threonine + 2-Oxoglutarate <=> 2-Oxo-3-hydroxy-4-phosphobutanoate + L-Glutamate (R05085, EC 2.6.1.52). Catalysed by phosphoserine aminotransferase: serC (SAMEA2665130_1988).
4. O-Phospho-4-hydroxy-L-threonine => 2-Amino-3-oxo-4-phosphonooxybutyrate. O-Phospho-4-hydroxy-L-threonine + NAD+ <=> 2-Amino-3-oxo-4-phosphonooxybutyrate + NADH + H+ (R05681, EC 1.1.1.262). Catalysed by 4-hydroxythreonine-4-phosphate dehydrogenase: pdxA (SAMEA2665130_2676).
5. 2-Amino-3-oxo-4-phosphonooxybutyrate => 3-Amino-2-oxopropyl phosphate. 2-Amino-3-oxo-4-phosphonooxybutyrate <=> 3-Amino-2-oxopropyl phosphate + CO2 (R07406, EC 1.1.1.262). Catalysed by 4-hydroxythreonine-4-phosphate dehydrogenase: pdxA.
6. 3-Amino-2-oxopropyl phosphate => Pyridoxine phosphate. 3-Amino-2-oxopropyl phosphate + 1-Deoxy-D-xylulose 5-phosphate <=> Pyridoxine phosphate + Orthophosphate + 2 H2O (R05838, EC 2.6.99.2). Catalysed by pyridoxine 5-phosphate synthase: pdxJ (SAMEA2665130_2356).
